Cardiolipin Biosynthesis CL(i-13:0/14:0/a-15:0/i-21:0) (SMP0677311)

Organism: Rattus norvegicus
Category: Metabolite Pathway / Metabolic
Propagated by homology from SMP0231465

Summary:
Cardiolipin (CL) is an important component of the inner mitochondrial membrane where it constitutes about 20% of the total lipid composition. It is essential for the optimal function of numerous enzymes that are involved in mitochondrial energy metabolism (Wikipedia). Cardiolipin biosynthesis occurs mainly in the mitochondria, but there also exists an alternative synthesis route for CDP-diacylglycerol that takes place in the endoplasmic reticulum. This second route may supplement this pathway. All membrane-localized enzymes are coloured dark green in the image. First, dihydroxyacetone phosphate (or glycerone phosphate) from glycolysis is used by the cytosolic enzyme glycerol-3-phosphate dehydrogenase [NAD(+)] to synthesize sn-glycerol 3-phosphate. Second, the mitochondrial outer membrane enzyme glycerol-3-phosphate acyltransferase esterifies an acyl-group to the sn-1 position of sn-glycerol 3-phosphate to form 1-acyl-sn-glycerol 3-phosphate (lysophosphatidic acid or LPA). Third, the enzyme 1-acyl-sn-glycerol-3-phosphate acyltransferase converts LPA into phosphatidic acid (PA or 1,2-diacyl-sn-glycerol 3-phosphate) by esterifying an acyl-group to the sn-2 position of the glycerol backbone. PA is then transferred to the inner mitochondrial membrane to continue cardiolipin synthesis. Fourth, magnesium-dependent phosphatidate cytidylyltransferase catalyzes the conversion of PA into CDP-diacylglycerol. Fifth, CDP-diacylglycerol--glycerol-3-phosphate 3-phosphatidyltransferase synthesizes phosphatidylglycerophosphate (PGP). Sixth, phosphatidylglycerophosphatase and protein-tyrosine phosphatase dephosphorylates PGP to form phosphatidylglycerol (PG). Last, cardiolipin synthase catalyzes the synthesis of cardiolipin by transferring a phosphatidyl group from a second CDP-diacylglycerol to PG. It requires a divalent metal cation cofactor.

References:
PMID 15057822, PMID 22673903, PMID 15489334, PMID 15632090